AGORA2 Staphylococcus aureus A9765: Pentose phosphate pathway
Organism: Staphylococcus aureus A9765
20 reactions and 19 genes.

1. Deoxyribokinase, EC 2.7.1.15
   ATP + 2-deoxy-D-ribose → 2-deoxy-D-ribose 5-phosphate(2-) + ADP + H+  (cytosol)
   Genes: SAPG_RS16725

2. 2-Deoxy-D-ribose-5-phosphate acetaldehyde-lyase, EC 4.1.2.4
   2-deoxy-D-ribose 5-phosphate(2-) ⇌ Acetaldehyde + Glyceraldehyde 3-phosphate  (cytosol)
   Genes: SAPG_RS16355 or SAPG_RS13835

3. Transaldolase, EC 2.2.1.2
   Glyceraldehyde 3-phosphate + Sedoheptulose 7-phosphate ⇌ D-Erythrose 4-phosphate + D-Fructose 6-phosphate  (cytosol)
   Genes: 553594.3.2611_41.peg

4. Sedoheptulose 1,7-bisphosphate D-glyceraldehyde-3-phosphate-lyase, EC 4.1.2.13
   Sedoheptulose 1,7-bisphosphate ⇌ Dihydroxyacetone phosphate + D-Erythrose 4-phosphate  (cytosol)
   Genes: SAPG_RS12560 or SAPG_RS12110

5. Transketolase, EC 2.2.1.1
   D-Erythrose 4-phosphate + D-xylulose 5-phosphate(2-) ⇌ D-Fructose 6-phosphate + Glyceraldehyde 3-phosphate  (cytosol)
   Genes: 553594.3.576_42.peg

6. Transketolase, EC 2.2.1.1
   alpha-D-Ribose 5-phosphate + D-xylulose 5-phosphate(2-) ⇌ Glyceraldehyde 3-phosphate + Sedoheptulose 7-phosphate  (cytosol)
   Genes: 553594.3.576_42.peg

7. ATPSedoheptulose 7-phosphate 1-phosphotransferase, EC 2.7.1.11
   ATP + Sedoheptulose 7-phosphate → ADP + H+ + Sedoheptulose 1,7-bisphosphate  (cytosol)
   Genes: SAPG_RS14145

8. 2-Deoxy-D-Ribose 1-Phosphate 1, 5-Phosphomutase Ec:5.4.2.7
   2-Deoxy-D-ribose 1-phosphate ⇌ 2-deoxy-D-ribose 5-phosphate(2-)  (cytosol)
   Genes: SAPG_RS18465

9. glucose 6-phosphate dehydrogenase
   D-Glucose 6-phosphate + NADP+ → 6-phospho-D-glucono-1,5-lactone + H+ + NADPH  (cytosol)
   Genes: SAPG_RS14870

10. 6-Phosphogluconolactonase, EC 3.1.1.31
   6-phospho-D-glucono-1,5-lactone + H2O → 6-Phospho-D-gluconate + H+  (cytosol)
   Genes: 553594.3.1623_32.peg

11. Phosphogluconate Dehydrogenase, EC 1.1.1.351, 1.1.1.44
   6-Phospho-D-gluconate + NADP+ → CO2 + NADPH + D-ribulose 5-phosphate(2-)  (cytosol)
   Genes: 553594.3.1949_18.peg

12. Ribulose 5-Phosphate 3-Epimerase, EC 5.1.3.1
   D-ribulose 5-phosphate(2-) ⇌ D-xylulose 5-phosphate(2-)  (cytosol)
   Genes: SAPG_RS06030

13. Ribose-5-Phosphate Isomerase, EC 5.3.1.6
   alpha-D-Ribose 5-phosphate ⇌ D-ribulose 5-phosphate(2-)  (cytosol)
   Genes: SAPG_RS15595

14. gluconokinase, EC 2.7.1.12
   ATP + D-gluconate → 6-Phospho-D-gluconate + ADP + H+  (cytosol)
   Genes: SAPG_RS12655

15. Phosphopentomutase, EC 5.4.2.-, 5.4.2.2, 5.4.2.7
   alpha-D-Ribose 1-phosphate ⇌ alpha-D-Ribose 5-phosphate  (cytosol)
   Genes: SAPG_RS18465

16. Phosphoribosylpyrophosphate Synthetase, EC 2.7.6.1
   ATP + alpha-D-Ribose 5-phosphate ⇌ AMP + H+ + 5-Phospho-alpha-D-ribose 1-diphosphate  (cytosol)
   Genes: SAPG_RS16265

17. Ribokinase, EC 2.7.1.15
   ATP + D-ribose → ADP + H+ + alpha-D-Ribose 5-phosphate  (cytosol)
   Genes: SAPG_RS16725

18. D-Ribulokinase, EC 2.7.1.47
   ATP + D-ribulose → ADP + H+ + D-ribulose 5-phosphate(2-)  (cytosol)
   Genes: SAPG_RS14525

19. L-ribulokinase (L-ribulose), EC 2.7.1.16
   ATP + L-Ribulose → ADP + H+ + L-Ribulose 5-phosphate  (cytosol)
   Genes: SAPG_RS14525

20. Xylitol Dehydrogenase (D-Xyulose-Forming), EC 1.1.1.9
   NAD+ + xylitol ⇌ H+ + NADH + D-xylulose  (cytosol)
   Genes: SAPG_RS16640 or SAPG_RS16660

Genes: SAPG_RS16725, SAPG_RS16355, SAPG_RS13835, SAPG_RS12560, SAPG_RS12110, SAPG_RS14870, 553594.3.1949_18.peg, SAPG_RS12655, SAPG_RS14145, 553594.3.1623_32.peg, SAPG_RS18465, SAPG_RS16265, SAPG_RS14525, SAPG_RS06030, SAPG_RS15595, 553594.3.2611_41.peg, 553594.3.576_42.peg, SAPG_RS16640, SAPG_RS16660